Cardiolipin Biosynthesis CL(a-13:0/a-21:0/i-21:0/i-15:0) (SMP0044890, PW045794)

Organism: Homo sapiens
Category: Disease

Description:
Cardiolipin (CL) is an important component of the inner mitochondrial membrane where it constitutes about 20% of the total lipid composition. It is essential for the optimal function of numerous enzymes that are involved in mitochondrial energy metabolism. (Wikipedia) Cardiolipin biosynthesis occurs mainly in the mitochondria, but there also exists an alternative synthesis route for CDP-diacylglycerol that takes place in the endoplasmic reticulum. This second route may supplement this pathway. All membrane-localized enzymes are coloured dark green in the image. First, dihydroxyacetone phosphate (or glycerone phosphate) from glycolysis is used by the cytosolic enzyme glycerol-3-phosphate dehydrogenase [NAD(+)] to synthesize sn-glycerol 3-phosphate. Second, the mitochondrial outer membrane enzyme glycerol-3-phosphate acyltransferase esterifies an acyl-group to the sn-1 position of sn-glycerol 3-phosphate to form 1-acyl-sn-glycerol 3-phosphate (lysophosphatidic acid or LPA). Third, the enzyme 1-acyl-sn-glycerol-3-phosphate acyltransferase converts LPA into phosphatidic acid (PA or 1,2-diacyl-sn-glycerol 3-phosphate) by esterifying an acyl-group to the sn-2 position of the glycerol backbone. PA is then transferred to the inner mitochondrial membrane to continue cardiolipin synthesis. Fourth, magnesium-dependent phosphatidate cytidylyltransferase catalyzes the conversion of PA into CDP-diacylglycerol. Fifth, CDP-diacylglycerol--glycerol-3-phosphate 3-phosphatidyltransferase synthesizes phosphatidylglycerophosphate (PGP). Sixth, phosphatidylglycerophosphatase and protein-tyrosine phosphatase dephosphorylates PGP to form phosphatidylglycerol (PG). Last, cardiolipin synthase catalyzes the synthesis of cardiolipin by transferring a phosphatidyl group from a second CDP-diacylglycerol to PG. It requires a divalent metal cation cofactor. Newly synthesized cardiolipins undergo remodeling, a process carried out by the enzyme tafazzin. A mutated tafazzin gene disrupts this post-synthetic remodeling and causes Barth syndrome (BTHS), an X-linked human disease (PMID: 16973164). BTHS patients seem to lack acyl specificity and consequently, many potential cardiolipin species can exist (PMID: 16226238).

Reactions and transport:
1. NADH + Dihydroxyacetone phosphate + Hydrogen Ion => NAD + Glycerol 3-phosphate; catalysed by Glycerol-3-phosphate dehydrogenase [NAD(+)], cytoplasmic (GPD1)
2. Anteisotridecanoyl-CoA + Glycerol 3-phosphate => Coenzyme A + LPA(a-13:0/0:0); catalysed by Glycerol-3-phosphate acyltransferase 1, mitochondrial (GPAM)
3. Anteisoheneicosanoyl-CoA + LPA(a-13:0/0:0) => Coenzyme A + PA(a-13:0/a-21:0); catalysed by 1-acyl-sn-glycerol-3-phosphate acyltransferase epsilon (AGPAT5)
4. Cytidine triphosphate + PA(a-13:0/a-21:0) => CDP-DG(a-13:0/a-21:0) + Pyrophosphate; catalysed by Phosphatidate cytidylyltransferase 2 (CDS2); EC 2.7.7.41
5. CDP-DG(a-13:0/a-21:0) + Glycerol 3-phosphate => Cytidine monophosphate + PGP(a-13:0/a-21:0); catalysed by CDP-diacylglycerol--glycerol-3-phosphate 3-phosphatidyltransferase, mitochondrial (PGS1); EC 2.7.8.5
6. PGP(a-13:0/a-21:0) + Water => PG(a-13:0/a-21:0) + Phosphate; catalysed by Phosphatidylglycerophosphatase and protein-tyrosine phosphatase 1 (PTPMT1)
7. PG(a-13:0/a-21:0) + CDP-DG(i-21:0/i-15:0) => Cytidine monophosphate + CL(a-13:0/a-21:0/i-21:0/i-15:0); catalysed by Cardiolipin synthase (CRLS1)

Linked pathways:
Glycolysis via Dihydroxyacetone phosphate

Proteins:
Phosphatidate cytidylyltransferase 2 (CDS2, O95674); Cardiolipin synthase (CRLS1, Q9UJA2); CDP-diacylglycerol--glycerol-3-phosphate 3-phosphatidyltransferase, mitochondrial (PGS1, Q32NB8); Glycerol-3-phosphate acyltransferase 1, mitochondrial (GPAM, Q9HCL2); Glycerol-3-phosphate dehydrogenase [NAD(+)], cytoplasmic (GPD1, P21695); Phosphatidylglycerophosphatase and protein-tyrosine phosphatase 1 (PTPMT1, Q8WUK0); 1-acyl-sn-glycerol-3-phosphate acyltransferase epsilon (AGPAT5, Q9NUQ2)

Metabolites:
Anteisoheneicosanoyl-CoA; Anteisotridecanoyl-CoA; CDP-DG(a-13:0/a-21:0); CDP-DG(i-21:0/i-15:0); CL(a-13:0/a-21:0/i-21:0/i-15:0); Coenzyme A; Cytidine monophosphate; Cytidine triphosphate; Dihydroxyacetone phosphate; Glycerol 3-phosphate; Hydrogen Ion; LPA(a-13:0/0:0); NAD; NADH; PA(a-13:0/a-21:0); PG(a-13:0/a-21:0); PGP(a-13:0/a-21:0); Phosphate; Pyrophosphate; Water

References:
PMID 16678169, PMID 21173190, PMID 22409430, PMID 18238778, PMID 16460752, PMID 24549054, PMID 7772607, PMID 14702039, PMID 17974005